Biosynthesis of amino acids - Bifidobacterium thermophilum
KEGG pathway btp01230
Organism: Bifidobacterium thermophilum (Prokaryotes > Bacteria > Actinomycetota > Bifidobacterium)
Genes are placed on KEGG's reference pathway by orthology. The organism may not use every step.
Class: Pathway map

This map presents a modular architecture of the biosynthesis pathways of twenty amino acids, which may be viewed as consisting of the core part and its extensions. The core part is the KEGG module for conversion of three-carbon compounds from glyceraldehyde-3P to pyruvate, together with the pathways around serine and glycine. This KEGG module is the most conserved one in the KEGG MODULE database and is found in almost all the completely sequenced genomes. The extensions are the pathways containing the reaction modules RM001, RM033, RM032, and RM002 for biosynthesis of branched-chain amino acids (left) and basic amino acids (bottom), and the pathways for biosynthesis of histidine and aromatic amino acids (top right). It is interesting to note that the so-called essential amino acids that cannot be synthesized in human and other organisms generally appear in these extensions. Furthermore, the bottom extension of basic amino acids appears to be most divergent containing multiple pathways for lysine biosynthesis and multiple gene sets for arginine biosynthesis.

Valine/isoleucine biosynthesis, pyruvate => valine / 2-oxobutanoate => isoleucine (module M00019, complete in this genome):
1. Pyruvate => (S)-2-Acetolactate. (S)-2-Acetolactate + CO2 <=> 2 Pyruvate (R00226, EC 2.2.1.6). Catalysed by acetolactate synthase I/II/III large subunit: D805_0308; acetolactate synthase I/III small subunit: ilvH (D805_0307).
2. (S)-2-Acetolactate <=> 3-Hydroxy-3-methyl-2-oxobutanoic acid (R05071, EC 1.1.1.86). Catalysed by ketol-acid reductoisomerase: D805_0121.
3. 3-Hydroxy-3-methyl-2-oxobutanoic acid => (R)-2,3-Dihydroxy-3-methylbutanoate. (R)-2,3-Dihydroxy-3-methylbutanoate + NADP+ <=> 3-Hydroxy-3-methyl-2-oxobutanoic acid + NADPH + H+ (R04440, EC 1.1.1.86). Catalysed by ketol-acid reductoisomerase: D805_0121.
- Alternative to steps 2-3: (S)-2-Acetolactate => (R)-2,3-Dihydroxy-3-methylbutanoate. (R)-2,3-Dihydroxy-3-methylbutanoate + NADP+ <=> (S)-2-Acetolactate + NADPH + H+ (R04439, EC 1.1.1.86). Catalysed by ketol-acid reductoisomerase: D805_0121.
4. (R)-2,3-Dihydroxy-3-methylbutanoate => 3-Methyl-2-oxobutanoic acid. (R)-2,3-Dihydroxy-3-methylbutanoate <=> 3-Methyl-2-oxobutanoic acid + H2O (R04441, EC 4.2.1.9). Catalysed by dihydroxy-acid dehydratase: D805_1163.
5. 3-Methyl-2-oxobutanoic acid <=> L-Valine. L-Valine + 2-Oxoglutarate <=> 3-Methyl-2-oxobutanoic acid + L-Glutamate (R01214, EC 2.6.1.42). Catalysed by branched-chain amino acid aminotransferase: D805_0990.
6. New starting compound: 2-Oxobutanoate => (S)-2-Aceto-2-hydroxybutanoate. Pyruvate + 2-Oxobutanoate <=> (S)-2-Aceto-2-hydroxybutanoate + CO2 (R08648, EC 2.2.1.6). Catalysed by acetolactate synthase I/II/III large subunit: D805_0308; acetolactate synthase I/III small subunit: ilvH.
7. (S)-2-Aceto-2-hydroxybutanoate <=> (R)-3-Hydroxy-3-methyl-2-oxopentanoate (R05069, EC 1.1.1.86). Catalysed by ketol-acid reductoisomerase: D805_0121.
8. (R)-3-Hydroxy-3-methyl-2-oxopentanoate => (R)-2,3-Dihydroxy-3-methylpentanoate. (R)-2,3-Dihydroxy-3-methylpentanoate + NADP+ <=> (R)-3-Hydroxy-3-methyl-2-oxopentanoate + NADPH + H+ (R05068, EC 1.1.1.86). Catalysed by ketol-acid reductoisomerase: D805_0121.
9. (R)-2,3-Dihydroxy-3-methylpentanoate => (S)-3-Methyl-2-oxopentanoic acid. (R)-2,3-Dihydroxy-3-methylpentanoate <=> (S)-3-Methyl-2-oxopentanoic acid + H2O (R05070, EC 4.2.1.9). Catalysed by dihydroxy-acid dehydratase: D805_1163.
10. (S)-3-Methyl-2-oxopentanoic acid <=> L-Isoleucine. L-Isoleucine + 2-Oxoglutarate <=> (S)-3-Methyl-2-oxopentanoic acid + L-Glutamate (R02199, EC 2.6.1.42). Catalysed by branched-chain amino acid aminotransferase: D805_0990.

Lysine biosynthesis, succinyl-DAP pathway, aspartate => lysine (module M00016, complete in this genome):
1. L-Aspartate => 4-Phospho-L-aspartate. ATP + L-Aspartate <=> ADP + 4-Phospho-L-aspartate (R00480, EC 2.7.2.4). Catalysed by aspartate kinase: D805_0228.
2. 4-Phospho-L-aspartate => L-Aspartate 4-semialdehyde. L-Aspartate 4-semialdehyde + Orthophosphate + NADP+ <=> 4-Phospho-L-aspartate + NADPH + H+ (R02291, EC 1.2.1.11). Catalysed by aspartate-semialdehyde dehydrogenase: D805_0230.
3. L-Aspartate 4-semialdehyde => (2S,4S)-4-Hydroxy-2,3,4,5-tetrahydrodipicolinate. L-Aspartate 4-semialdehyde + Pyruvate <=> (2S,4S)-4-Hydroxy-2,3,4,5-tetrahydrodipicolinate + H2O (R10147, EC 4.3.3.7). Catalysed by 4-hydroxy-tetrahydrodipicolinate synthase: D805_0469.
4. (2S,4S)-4-Hydroxy-2,3,4,5-tetrahydrodipicolinate => 2,3,4,5-Tetrahydrodipicolinate. 2,3,4,5-Tetrahydrodipicolinate + NAD+ + H2O <=> (2S,4S)-4-Hydroxy-2,3,4,5-tetrahydrodipicolinate + NADH + H+ (R04198, EC 1.17.1.8). Catalysed by 4-hydroxy-tetrahydrodipicolinate reductase: D805_0468. Alternatively: 2,3,4,5-Tetrahydrodipicolinate + NADP+ + H2O <=> (2S,4S)-4-Hydroxy-2,3,4,5-tetrahydrodipicolinate + NADPH + H+ (R04199, EC 1.17.1.8). Catalysed by 4-hydroxy-tetrahydrodipicolinate reductase: D805_0468.
5. 2,3,4,5-Tetrahydrodipicolinate => N-Succinyl-2-L-amino-6-oxoheptanedioate. Succinyl-CoA + 2,3,4,5-Tetrahydrodipicolinate + H2O <=> CoA + N-Succinyl-2-L-amino-6-oxoheptanedioate (R04365, EC 2.3.1.117). Catalysed by 2,3,4,5-tetrahydropyridine-2,6-dicarboxylate N-succinyltransferase: D805_1273.
6. N-Succinyl-2-L-amino-6-oxoheptanedioate => N-Succinyl-LL-2,6-diaminoheptanedioate. N-Succinyl-LL-2,6-diaminoheptanedioate + 2-Oxoglutarate <=> N-Succinyl-2-L-amino-6-oxoheptanedioate + L-Glutamate (R04475, EC 2.6.1.17). Catalysed by acetylornithine/N-succinyldiaminopimelate aminotransferase: argD (D805_1761).
7. N-Succinyl-LL-2,6-diaminoheptanedioate => LL-2,6-Diaminoheptanedioate. N-Succinyl-LL-2,6-diaminoheptanedioate + H2O <=> Succinate + LL-2,6-Diaminoheptanedioate (R02734, EC 3.5.1.18). Catalysed by succinyl-diaminopimelate desuccinylase: D805_1535.
8. LL-2,6-Diaminoheptanedioate <=> meso-2,6-Diaminoheptanedioate (R02735, EC 5.1.1.7). Catalysed by diaminopimelate epimerase: D805_0533.
9. meso-2,6-Diaminoheptanedioate => L-Lysine. meso-2,6-Diaminoheptanedioate <=> L-Lysine + CO2 (R00451, EC 4.1.1.20). Catalysed by diaminopimelate decarboxylase: D805_1542.

Methionine biosynthesis, aspartate => homoserine => methionine (module M00017, complete in this genome):
1. L-Aspartate => 4-Phospho-L-aspartate. Reaction R00480 (D805_0228), as in step 1 of module M00016.
2. 4-Phospho-L-aspartate => L-Aspartate 4-semialdehyde. Reaction R02291 (D805_0230), as in step 2 of module M00016.
3. L-Aspartate 4-semialdehyde => L-Homoserine. L-Homoserine + NAD+ <=> L-Aspartate 4-semialdehyde + NADH + H+ (R01773, EC 1.1.1.3). Catalysed by homoserine dehydrogenase: D805_1541. Alternatively: L-Homoserine + NADP+ <=> L-Aspartate 4-semialdehyde + NADPH + H+ (R01775, EC 1.1.1.3). Catalysed by homoserine dehydrogenase: D805_1541.
4. L-Homoserine => O-Succinyl-L-homoserine. Succinyl-CoA + L-Homoserine <=> CoA + O-Succinyl-L-homoserine (R01777, EC 2.3.1.46). Catalysed by homoserine O-succinyltransferase/O-acetyltransferase: D805_1564.
5. O-Succinyl-L-homoserine => L-Cystathionine. O-Succinyl-L-homoserine + L-Cysteine <=> L-Cystathionine + Succinate (R03260, EC 2.5.1.48). Catalysed by cystathionine gamma-synthase: D805_1237.
6. From the product of step 3: L-Homoserine => O-Phospho-L-homoserine. ATP + L-Homoserine <=> ADP + O-Phospho-L-homoserine (R01771, EC 2.7.1.39). Catalysed by homoserine kinase: D805_1540.
7. O-Phospho-L-homoserine => L-Cystathionine. Reaction R13363. No gene is listed for this step.
8. L-Cystathionine => L-Homocysteine. L-Cystathionine + H2O <=> L-Homocysteine + Ammonia + Pyruvate (R01286, EC 4.4.1.13). Catalysed by cysteine-S-conjugate beta-lyase: D805_0510; cysteine-S-conjugate beta-lyase: D805_0027.
9. L-Homocysteine => L-Methionine. 5-Methyltetrahydropteroyltri-L-glutamate + L-Homocysteine <=> Tetrahydropteroyltri-L-glutamate + L-Methionine (R04405, EC 2.1.1.14). Catalysed by 5-methyltetrahydropteroyltriglutamate--homocysteine methyltransferase: D805_1097.

Glycolysis, core module involving three-carbon compounds (module M00002, complete in this genome):
1. Glycerone phosphate <=> D-Glyceraldehyde 3-phosphate. D-Glyceraldehyde 3-phosphate <=> Glycerone phosphate (R01015, EC 5.3.1.1). Catalysed by triosephosphate isomerase (TIM): tpiA (D805_1074).
2. D-Glyceraldehyde 3-phosphate <=> 3-Phospho-D-glyceroyl phosphate. D-Glyceraldehyde 3-phosphate + Orthophosphate + NAD+ <=> 3-Phospho-D-glyceroyl phosphate + NADH + H+ (R01061, EC 1.2.1.12). Catalysed by glyceraldehyde 3-phosphate dehydrogenase (phosphorylating): D805_0669.
3. 3-Phospho-D-glyceroyl phosphate <=> 3-Phospho-D-glycerate. ATP + 3-Phospho-D-glycerate <=> ADP + 3-Phospho-D-glyceroyl phosphate (R01512, EC 2.7.2.3). Catalysed by phosphoglycerate kinase: pgk (D805_1075).
4. 3-Phospho-D-glycerate <=> 2-Phospho-D-glycerate. 2-Phospho-D-glycerate <=> 3-Phospho-D-glycerate (R01518, EC 5.4.2.11). Catalysed by 2,3-bisphosphoglycerate-dependent phosphoglycerate mutase: gpmA (D805_1366).
5. 2-Phospho-D-glycerate <=> Phosphoenolpyruvate. 2-Phospho-D-glycerate <=> Phosphoenolpyruvate + H2O (R00658, EC 4.2.1.11). Catalysed by enolase 1/2/3: eno (D805_0822).
6. Phosphoenolpyruvate => Pyruvate. ATP + Pyruvate <=> ADP + Phosphoenolpyruvate (R00200, EC 2.7.1.40). Catalysed by pyruvate kinase: D805_0880.

Ornithine biosynthesis, glutamate => ornithine (module M00028, complete in this genome):
1. L-Glutamate => N-Acetyl-L-glutamate. Acetyl-CoA + L-Glutamate <=> CoA + N-Acetyl-L-glutamate (R00259, EC 2.3.1.1). Catalysed by glutamate N-acetyltransferase / amino-acid N-acetyltransferase: argJ (D805_1763); N-acetylglutamate synthase: D805_0523.
2. N-Acetyl-L-glutamate => N-Acetyl-L-glutamate 5-phosphate. ATP + N-Acetyl-L-glutamate <=> ADP + N-Acetyl-L-glutamate 5-phosphate (R02649, EC 2.7.2.8). Catalysed by acetylglutamate kinase: D805_1762.
3. N-Acetyl-L-glutamate 5-phosphate => N-Acetyl-L-glutamate 5-semialdehyde. N-Acetyl-L-glutamate 5-semialdehyde + Orthophosphate + NADP+ <=> N-Acetyl-L-glutamate 5-phosphate + NADPH + H+ (R03443, EC 1.2.1.38). Catalysed by N-acetyl-gamma-glutamyl-phosphate reductase: argC (D805_1764).
4. N-Acetyl-L-glutamate 5-semialdehyde => N-Acetylornithine. N-Acetylornithine + 2-Oxoglutarate <=> N-Acetyl-L-glutamate 5-semialdehyde + L-Glutamate (R02283, EC 2.6.1.11). Catalysed by acetylornithine/N-succinyldiaminopimelate aminotransferase: argD.
5. N-Acetylornithine => L-Ornithine. N-Acetylornithine + L-Glutamate <=> L-Ornithine + N-Acetyl-L-glutamate (R02282, EC 2.3.1.35). Catalysed by glutamate N-acetyltransferase / amino-acid N-acetyltransferase: argJ.

Pentose phosphate pathway, non-oxidative phase, fructose-6P => ribose-5P (module M00007, complete in this genome):
1. D-Fructose 6-phosphate + D-Glyceraldehyde 3-phosphate <=> D-Erythrose 4-phosphate + D-Xylulose 5-phosphate (R01067, EC 2.2.1.1). Catalysed by transketolase: D805_1069.
2. D-Erythrose 4-phosphate + D-Fructose 6-phosphate <=> Sedoheptulose 7-phosphate + D-Glyceraldehyde 3-phosphate. Sedoheptulose 7-phosphate + D-Glyceraldehyde 3-phosphate <=> D-Erythrose 4-phosphate + D-Fructose 6-phosphate (R08575, EC 2.2.1.2). Catalysed by transaldolase: D805_1070.
3. Sedoheptulose 7-phosphate + D-Glyceraldehyde 3-phosphate <=> D-Ribose 5-phosphate + D-Xylulose 5-phosphate (R01641, EC 2.2.1.1). Catalysed by transketolase: D805_1069.
4. D-Xylulose 5-phosphate <=> D-Ribulose 5-phosphate. D-Ribulose 5-phosphate <=> D-Xylulose 5-phosphate (R01529, EC 5.1.3.1). Catalysed by ribulose-phosphate 3-epimerase: D805_1024.
5. D-Ribulose 5-phosphate <=> D-Ribose 5-phosphate. D-Ribose 5-phosphate <=> D-Ribulose 5-phosphate (R01056, EC 5.3.1.6). Catalysed by ribose 5-phosphate isomerase A: D805_1411.

Serine biosynthesis, glycerate-3P => serine (module M00020, complete in this genome):
1. 3-Phospho-D-glycerate <=> 3-Phosphonooxypyruvate. 3-Phospho-D-glycerate + NAD+ <=> 3-Phosphonooxypyruvate + NADH + H+ (R01513, EC 1.1.1.95). Catalysed by D-3-phosphoglycerate dehydrogenase / 2-oxoglutarate reductase: D805_0602.
2. 3-Phosphonooxypyruvate <=> O-Phospho-L-serine. O-Phospho-L-serine + 2-Oxoglutarate <=> 3-Phosphonooxypyruvate + L-Glutamate (R04173, EC 2.6.1.52). Catalysed by phosphoserine aminotransferase: D805_1360.
3. O-Phospho-L-serine => L-Serine. O-Phospho-L-serine + H2O <=> L-Serine + Orthophosphate (R00582, EC 3.1.3.3). Catalysed by phosphoserine phosphatase: D805_1154.

Citrate cycle, first carbon oxidation, oxaloacetate => 2-oxoglutarate (module M00010, complete in this genome):
1. Oxaloacetate + Acetyl-CoA => Citrate. Citrate + CoA <=> Acetyl-CoA + H2O + Oxaloacetate (R00351, EC 2.3.3.1). Catalysed by citrate synthase: D805_1275.
2. Citrate => Isocitrate. Citrate <=> cis-Aconitate + H2O (R01325, EC 4.2.1.3). Catalysed by aconitate hydratase: D805_0711. Then: Isocitrate <=> cis-Aconitate + H2O (R01900, EC 4.2.1.3). Catalysed by aconitate hydratase: D805_0711. Alternatively: Citrate <=> Isocitrate (R01324, EC 4.2.1.3). Catalysed by aconitate hydratase: D805_0711.
3. Isocitrate => 2-Oxoglutarate. Isocitrate + NADP+ <=> Oxalosuccinate + NADPH + H+ (R01899, EC 1.1.1.42). Catalysed by isocitrate dehydrogenase: D805_1006. Then: Oxalosuccinate <=> 2-Oxoglutarate + CO2 (R00268, EC 1.1.1.42). Catalysed by isocitrate dehydrogenase: D805_1006. Alternatively: Isocitrate + NADP+ <=> 2-Oxoglutarate + CO2 + NADPH + H+ (R00267, EC 1.1.1.42). Catalysed by isocitrate dehydrogenase: D805_1006.

Proline biosynthesis, glutamate => proline (module M00015, complete in this genome):
1. L-Glutamate => L-Glutamyl 5-phosphate. ATP + L-Glutamate <=> ADP + L-Glutamyl 5-phosphate (R00239, EC 2.7.2.11). Catalysed by glutamate 5-kinase: D805_1530.
2. L-Glutamyl 5-phosphate => L-Glutamate 5-semialdehyde. L-Glutamate 5-semialdehyde + Orthophosphate + NADP+ <=> L-Glutamyl 5-phosphate + NADPH + H+ (R03313, EC 1.2.1.41). Catalysed by glutamate-5-semialdehyde dehydrogenase: proA (D805_1739).
3. L-Glutamate 5-semialdehyde => (S)-1-Pyrroline-5-carboxylate. L-Glutamate 5-semialdehyde <=> (S)-1-Pyrroline-5-carboxylate + H2O (R03314). Non-enzymatic.
4. (S)-1-Pyrroline-5-carboxylate => L-Proline. L-Proline + NADP+ <=> (S)-1-Pyrroline-5-carboxylate + NADPH + H+ (R01251, EC 1.5.1.2). Catalysed by pyrroline-5-carboxylate reductase: D805_0798, D805_0799.

Arginine biosynthesis, ornithine => arginine (module M00844, complete in this genome):
1. Carbamoyl phosphate + L-Ornithine => L-Citrulline. Carbamoyl phosphate + L-Ornithine <=> Orthophosphate + L-Citrulline (R01398, EC 2.1.3.3). Catalysed by ornithine carbamoyltransferase: D805_1760.
2. L-Citrulline + L-Aspartate => N-(L-Arginino)succinate. ATP + L-Citrulline + L-Aspartate <=> AMP + Diphosphate + N-(L-Arginino)succinate (R01954, EC 6.3.4.5). Catalysed by argininosuccinate synthase: D805_1757.
3. N-(L-Arginino)succinate => L-Arginine + Fumarate. N-(L-Arginino)succinate <=> Fumarate + L-Arginine (R01086, EC 4.3.2.1). Catalysed by argininosuccinate lyase: D805_1756.

Histidine biosynthesis, PRPP => histidine (module M00026, partly present):
1. 5-Phospho-alpha-D-ribose 1-diphosphate => 1-(5-Phospho-D-ribosyl)-ATP. 1-(5-Phospho-D-ribosyl)-ATP + Diphosphate <=> ATP + 5-Phospho-alpha-D-ribose 1-diphosphate (R01071, EC 2.4.2.17). Catalysed by ATP phosphoribosyltransferase: hisG (D805_1026).
2. 1-(5-Phospho-D-ribosyl)-ATP => Phosphoribosyl-AMP. 1-(5-Phospho-D-ribosyl)-ATP + H2O <=> Phosphoribosyl-AMP + Diphosphate (R04035, EC 3.6.1.31). Catalysed by phosphoribosyl-ATP pyrophosphohydrolase: hisE (D805_1025).
3. Phosphoribosyl-AMP => 5-(5-Phospho-D-ribosylaminoformimino)-1-(5-phosphoribosyl)-imidazole-4-carboxamide. Phosphoribosyl-AMP + H2O <=> 5-(5-Phospho-D-ribosylaminoformimino)-1-(5-phosphoribosyl)-imidazole-4-carboxamide (R04037, EC 3.5.4.19). Catalysed by phosphoribosyl-AMP cyclohydrolase: hisI (D805_1018).
4. 5-(5-Phospho-D-ribosylaminoformimino)-1-(5-phosphoribosyl)-imidazole-4-carboxamide <=> N-(5'-Phospho-D-1'-ribulosylformimino)-5-amino-1-(5''-phospho-D-ribosyl)-4-imidazolecarboxamide (R04640, EC 5.3.1.16). Catalysed by phosphoribosyl isomerase A: D805_0590.
5. N-(5'-Phospho-D-1'-ribulosylformimino)-5-amino-1-(5''-phospho-D-ribosyl)-4-imidazolecarboxamide => D-erythro-1-(Imidazol-4-yl)glycerol 3-phosphate. N-(5'-Phospho-D-1'-ribulosylformimino)-5-amino-1-(5''-phospho-D-ribosyl)-4-imidazolecarboxamide + L-Glutamine <=> D-erythro-1-(Imidazol-4-yl)glycerol 3-phosphate + 1-(5'-Phosphoribosyl)-5-amino-4-imidazolecarboxamide + L-Glutamate (R04558, EC 4.3.2.10). Catalysed by imidazole glycerol-phosphate synthase subunit HisF: D805_1017; imidazole glycerol-phosphate synthase subunit HisH: hisH (D805_0589).
6. D-erythro-1-(Imidazol-4-yl)glycerol 3-phosphate => 3-(Imidazol-4-yl)-2-oxopropyl phosphate. D-erythro-1-(Imidazol-4-yl)glycerol 3-phosphate <=> 3-(Imidazol-4-yl)-2-oxopropyl phosphate + H2O (R03457, EC 4.2.1.19). Catalysed by imidazoleglycerol-phosphate dehydratase: hisB (D805_0587).
7. 3-(Imidazol-4-yl)-2-oxopropyl phosphate => L-Histidinol phosphate. L-Histidinol phosphate + 2-Oxoglutarate <=> 3-(Imidazol-4-yl)-2-oxopropyl phosphate + L-Glutamate (R03243, EC 2.6.1.9). Catalysed by histidinol-phosphate aminotransferase: D805_0586, D805_1470.
8. L-Histidinol phosphate => L-Histidinol. Reaction R03013. No gene is listed for this step.
9. L-Histidinol => L-Histidinal. L-Histidinol + NAD+ <=> L-Histidinal + NADH + H+ (R03012, EC 1.1.1.23). Catalysed by histidinol dehydrogenase: hisD (D805_0585).
10. L-Histidinal => L-Histidine. L-Histidinal + H2O + NAD+ <=> L-Histidine + NADH + H+ (R01163, EC 1.1.1.23). Catalysed by histidinol dehydrogenase: hisD.

Shikimate pathway, phosphoenolpyruvate + erythrose-4P => chorismate (module M00022, partly present):
1. Phosphoenolpyruvate + D-Erythrose 4-phosphate => 2-Dehydro-3-deoxy-D-arabino-heptonate 7-phosphate. Phosphoenolpyruvate + D-Erythrose 4-phosphate + H2O <=> 2-Dehydro-3-deoxy-D-arabino-heptonate 7-phosphate + Orthophosphate (R01826, EC 2.5.1.54). Catalysed by 3-deoxy-7-phosphoheptulonate synthase: D805_1495, D805_1496.
2. 2-Dehydro-3-deoxy-D-arabino-heptonate 7-phosphate => 3-Dehydroquinate. 2-Dehydro-3-deoxy-D-arabino-heptonate 7-phosphate <=> 3-Dehydroquinate + Orthophosphate (R03083, EC 4.2.3.4). Catalysed by shikimate kinase / 3-dehydroquinate synthase: D805_0966.
3. 3-Dehydroquinate => 3-Dehydroshikimate. 3-Dehydroquinate <=> 3-Dehydroshikimate + H2O (R03084, EC 4.2.1.10). Catalysed by 3-dehydroquinate dehydratase II: D805_0967.
4. 3-Dehydroshikimate => Shikimate. Reaction R02413. No gene is listed for this step.
5. Shikimate => Shikimate 3-phosphate. ATP + Shikimate <=> ADP + Shikimate 3-phosphate (R02412, EC 2.7.1.71). Catalysed by shikimate kinase / 3-dehydroquinate synthase: D805_0966.
6. Shikimate 3-phosphate => 5-O-(1-Carboxyvinyl)-3-phosphoshikimate. Phosphoenolpyruvate + Shikimate 3-phosphate <=> Orthophosphate + 5-O-(1-Carboxyvinyl)-3-phosphoshikimate (R03460, EC 2.5.1.19). Catalysed by 3-phosphoshikimate 1-carboxyvinyltransferase: D805_0894.
7. 5-O-(1-Carboxyvinyl)-3-phosphoshikimate => Chorismate. 5-O-(1-Carboxyvinyl)-3-phosphoshikimate <=> Chorismate + Orthophosphate (R01714, EC 4.2.3.5). Catalysed by chorismate synthase: D805_0965.

Phenylalanine biosynthesis, chorismate => phenylpyruvate => phenylalanine (module M00024, partly present):
1. Chorismate <=> Prephenate (R01715, EC 5.4.99.5). Catalysed by chorismate mutase: D805_1578; chorismate mutase / prephenate dehydratase: D805_0681.
2. Prephenate => Phenylpyruvate. Prephenate <=> Phenylpyruvate + H2O + CO2 (R01373, EC 4.2.1.51). Catalysed by chorismate mutase / prephenate dehydratase: D805_0681.
3. Phenylpyruvate => L-Phenylalanine. L-Phenylalanine + 2-Oxoglutarate <=> Phenylpyruvate + L-Glutamate (R00694, EC 2.6.1.1, 2.6.1.9). Catalysed by aspartate aminotransferase: D805_1529; histidinol-phosphate aminotransferase: D805_0586, D805_1470.

Tyrosine biosynthesis, chorismate => HPP => tyrosine (module M00025, partly present):
1. Chorismate => Prephenate. Reaction R01715 (D805_1578, D805_0681), as in step 1 of module M00024.
2. Prephenate => 3-(4-Hydroxyphenyl)pyruvate. Prephenate + NAD+ <=> 3-(4-Hydroxyphenyl)pyruvate + CO2 + NADH + H+ (R01728, EC 1.3.1.12). Catalysed by prephenate dehydrogenase: D805_0682.
3. 3-(4-Hydroxyphenyl)pyruvate => L-Tyrosine. L-Tyrosine + 2-Oxoglutarate <=> 3-(4-Hydroxyphenyl)pyruvate + L-Glutamate (R00734, EC 2.6.1.1, 2.6.1.9). Catalysed by aspartate aminotransferase: D805_1529; histidinol-phosphate aminotransferase: D805_0586, D805_1470.

Isoleucine biosynthesis, pyruvate => 2-oxobutanoate (module M00535, partly present):
1. Pyruvate => (R)-2-Methylmalate. Reaction R07399. No gene is listed for this step.
2. (R)-2-Methylmalate => 2-Methylmaleate. (R)-2-Methylmalate <=> 2-Methylmaleate + H2O (R03896, EC 4.2.1.35). Catalysed by 3-isopropylmalate/(R)-2-methylmalate dehydratase large subunit: D805_0264; 3-isopropylmalate/(R)-2-methylmalate dehydratase small subunit: leuD (D805_0265).
3. 2-Methylmaleate => D-erythro-3-Methylmalate. 2-Methylmaleate + H2O <=> D-erythro-3-Methylmalate (R03898, EC 4.2.1.35). Catalysed by 3-isopropylmalate/(R)-2-methylmalate dehydratase large subunit: D805_0264; 3-isopropylmalate/(R)-2-methylmalate dehydratase small subunit: leuD.
4. D-erythro-3-Methylmalate => 2-Oxobutanoate. 2-Oxobutanoate + CO2 + NADH + H+ <=> D-erythro-3-Methylmalate + NAD+ (R00994, EC 1.1.1.85). Catalysed by 3-isopropylmalate dehydrogenase: D805_0426.

Cysteine biosynthesis, methionine => cysteine (module M00609, partly present):
1. L-Methionine => S-Adenosyl-L-methionine. Orthophosphate + Diphosphate + S-Adenosyl-L-methionine <=> ATP + L-Methionine + H2O (R00177, EC 2.5.1.6). Catalysed by S-adenosylmethionine synthetase: D805_0511, D805_1161.
2. S-Adenosyl-L-methionine => S-Adenosyl-L-homocysteine. Reaction R10404. No gene is listed for this step.
3. S-Adenosyl-L-homocysteine => S-Ribosyl-L-homocysteine. S-Adenosyl-L-homocysteine + H2O <=> S-Ribosyl-L-homocysteine + Adenine (R00194, EC 3.2.2.9). Catalysed by adenosylhomocysteine nucleosidase: D805_0187, D805_1494.
4. S-Ribosyl-L-homocysteine => L-Homocysteine. S-Ribosyl-L-homocysteine <=> (S)-4,5-Dihydroxypentane-2,3-dione + L-Homocysteine (R01291, EC 4.4.1.21). Catalysed by S-ribosylhomocysteine lyase: D805_1233.
5. L-Homocysteine => L-Cystathionine. Reaction R10305. No gene is listed for this step.
6. L-Cystathionine => L-Cysteine. Reaction R01001. No gene is listed for this step.

Further reactions:
- N-Acetyl-L-2-amino-6-oxopimelate => N6-Acetyl-LL-2,6-diaminoheptanedioate. N6-Acetyl-LL-2,6-diaminoheptanedioate + 2-Oxoglutarate <=> N-Acetyl-L-2-amino-6-oxopimelate + L-Glutamate (R04467, EC 2.6.1.-). Catalysed by aminotransferase: D805_0525.
- L-Threonine => 2-Oxobutanoate. L-Threonine <=> 2-Oxobutanoate + Ammonia (R00996, EC 4.3.1.19). Catalysed by threonine dehydratase: D805_1796.
- Chorismate => Anthranilate. Chorismate + Ammonia <=> Anthranilate + Pyruvate + H2O (R00985, EC 4.1.3.27). Catalysed by anthranilate synthase component I: D805_1019.
- Chorismate => Anthranilate. Chorismate + L-Glutamine <=> Anthranilate + Pyruvate + L-Glutamate (R00986, EC 4.1.3.27). Catalysed by anthranilate synthase component I: D805_1019.
- Anthranilate => N-(5-Phospho-D-ribosyl)anthranilate. N-(5-Phospho-D-ribosyl)anthranilate + Diphosphate <=> Anthranilate + 5-Phospho-alpha-D-ribose 1-diphosphate (R01073, EC 2.4.2.18). Catalysed by anthranilate phosphoribosyltransferase: trpD (D805_0731).
- N-(5-Phospho-D-ribosyl)anthranilate <=> 1-(2-Carboxyphenylamino)-1-deoxy-D-ribulose 5-phosphate (R03509, EC 5.3.1.24). Catalysed by phosphoribosyl isomerase A: D805_0590.
- Indoleglycerol phosphate => L-Tryptophan. L-Serine + Indoleglycerol phosphate <=> L-Tryptophan + D-Glyceraldehyde 3-phosphate + H2O (R02722, EC 4.2.1.20). Catalysed by tryptophan synthase alpha chain: trpA (D805_1021); tryptophan synthase beta chain: D805_1020.
- O-Phospho-L-homoserine => L-Threonine. O-Phospho-L-homoserine + H2O <=> L-Threonine + Orthophosphate (R01466, EC 4.2.3.1). Catalysed by threonine synthase: D805_1740.
- D-Fructose 1,6-bisphosphate <=> D-Glyceraldehyde 3-phosphate. D-Fructose 1,6-bisphosphate <=> Glycerone phosphate + D-Glyceraldehyde 3-phosphate (R01068, EC 4.1.2.13). Catalysed by fructose-bisphosphate aldolase, class II: D805_0098.
- L-Arogenate => L-Phenylalanine. L-Arogenate <=> L-Phenylalanine + H2O + CO2 (R00691, EC 4.2.1.51). Catalysed by chorismate mutase / prephenate dehydratase: D805_0681.
- L-Serine => O-Acetyl-L-serine. L-Serine + Acetyl-CoA <=> O-Acetyl-L-serine + CoA (R00586, EC 2.3.1.30). Catalysed by serine O-acetyltransferase: D805_0367.
- L-Serine + L-Homocysteine => L-Cystathionine. L-Serine + L-Homocysteine <=> L-Cystathionine + H2O (R01290, EC 4.2.1.22). Catalysed by cystathionine beta-synthase: D805_1238.
- D-Ribose 5-phosphate => 5-Phospho-alpha-D-ribose 1-diphosphate. ATP + D-Ribose 5-phosphate <=> AMP + 5-Phospho-alpha-D-ribose 1-diphosphate (R01049, EC 2.7.6.1). Catalysed by ribose-phosphate pyrophosphokinase: D805_0231, D805_1736.
- 3-Methyl-2-oxobutanoic acid => alpha-Isopropylmalate. alpha-Isopropylmalate + CoA <=> Acetyl-CoA + 3-Methyl-2-oxobutanoic acid + H2O (R01213, EC 2.3.3.13). Catalysed by 2-isopropylmalate synthase: D805_1636.
- alpha-Isopropylmalate => (2R,3S)-3-Isopropylmalate. (2R,3S)-3-Isopropylmalate <=> alpha-Isopropylmalate (R10170, EC 4.2.1.33). Catalysed by 3-isopropylmalate/(R)-2-methylmalate dehydratase large subunit: D805_0264; 3-isopropylmalate/(R)-2-methylmalate dehydratase small subunit: leuD.
- (2R,3S)-3-Isopropylmalate => 4-Methyl-2-oxopentanoate. (2R,3S)-3-Isopropylmalate + NAD+ <=> 4-Methyl-2-oxopentanoate + CO2 + NADH + H+ (R10052, EC 1.1.1.85). Catalysed by 3-isopropylmalate dehydrogenase: D805_0426.
- L-Aspartate <=> Oxaloacetate. L-Aspartate + 2-Oxoglutarate <=> Oxaloacetate + L-Glutamate (R00355, EC 2.6.1.1). Catalysed by aspartate aminotransferase: D805_1529.
- L-Glutamate => L-Glutamine. ATP + L-Glutamate + Ammonia <=> ADP + Orthophosphate + L-Glutamine (R00253, EC 6.3.1.2). Catalysed by glutamine synthetase: D805_0591, D805_1781.
- L-Glutamine => L-Glutamate. 2 L-Glutamate + NADP+ <=> L-Glutamine + 2-Oxoglutarate + NADPH + H+ (R00114, EC 1.4.1.13). Catalysed by glutamate synthase (NADPH) large chain: D805_1001; glutamate synthase (NADPH) small chain: gltD (D805_1002).
- L-Threonine <=> Glycine. L-Threonine <=> Glycine + Acetaldehyde (R00751, EC 4.1.2.48). Catalysed by threonine aldolase: D805_0055.
- L-Serine => Pyruvate. L-Serine <=> Pyruvate + Ammonia (R00220, EC 4.3.1.17, 4.3.1.19). Catalysed by L-serine dehydratase: D805_0847; threonine dehydratase: D805_1796.
- 2-Oxoglutarate <=> L-Glutamate. L-Alanine + 2-Oxoglutarate <=> Pyruvate + L-Glutamate (R00258, EC 2.6.1.2). Catalysed by alanine-synthesizing transaminase: D805_1071.
- (S)-1-Pyrroline-5-carboxylate => L-Proline. L-Proline + NAD+ <=> (S)-1-Pyrroline-5-carboxylate + NADH + H+ (R01248, EC 1.5.1.2). Catalysed by pyrroline-5-carboxylate reductase: D805_0798, D805_0799.
- L-Histidinol => L-Histidine. L-Histidinol + 2 NAD+ + H2O <=> L-Histidine + 2 NADH + 2 H+ (R01158, EC 1.1.1.23). Catalysed by histidinol dehydrogenase: hisD.
- L-Leucine <=> 4-Methyl-2-oxopentanoate. L-Leucine + 2-Oxoglutarate <=> 4-Methyl-2-oxopentanoate + L-Glutamate (R01090, EC 2.6.1.42). Catalysed by branched-chain amino acid aminotransferase: D805_0990.

Modules complete in this genome:
- Valine/isoleucine biosynthesis, pyruvate => valine / 2-oxobutanoate => isoleucine (M00019)
- Serine biosynthesis, glycerate-3P => serine (M00020)
- Ornithine biosynthesis, glutamate => ornithine (M00028)
- Citrate cycle, first carbon oxidation, oxaloacetate => 2-oxoglutarate (M00010)
- Glycolysis, core module involving three-carbon compounds (M00002)
- PRPP biosynthesis, ribose-5P => PRPP (M00005)
- Pentose phosphate pathway, non-oxidative phase, fructose-6P => ribose-5P (M00007)
- Proline biosynthesis, glutamate => proline (M00015)
- Lysine biosynthesis, succinyl-DAP pathway, aspartate => lysine (M00016)
- Methionine biosynthesis, aspartate => homoserine => methionine (M00017)
- Threonine biosynthesis, aspartate => homoserine => threonine (M00018)
- Isoleucine biosynthesis, threonine => 2-oxobutanoate => isoleucine (M00570)
- Leucine biosynthesis, 2-oxoisovalerate => 2-oxoisocaproate (M00432)
- Arginine biosynthesis, ornithine => arginine (M00844)
